Pathway: Biosynthesis of amino acids - Alteromonas sp. Mac1
KEGG pathway ale01230
Organism: Alteromonas sp. Mac1 (Prokaryotes > Bacteria > other Gammaproteobacteria > Alteromonas)
The steps and any description are KEGG's general ones. This genome's genes are matched to them by orthology.
Class: Pathway map

[Valine/isoleucine biosynthesis, pyruvate => valine / 2-oxobutanoate => isoleucine (module M00019, complete in this genome)]
1) Pyruvate => (S)-2-Acetolactate. (S)-2-Acetolactate + CO2 <=> 2 Pyruvate (R00226, EC 2.2.1.6). Catalysed by acetolactate synthase I/II/III large subunit: AV939_02345, AV939_18345; acetolactate synthase I/III small subunit: ilvH (AV939_02350).
2) (S)-2-Acetolactate <=> 3-Hydroxy-3-methyl-2-oxobutanoic acid (R05071, EC 1.1.1.86). Catalysed by ketol-acid reductoisomerase: AV939_19630.
3) 3-Hydroxy-3-methyl-2-oxobutanoic acid => (R)-2,3-Dihydroxy-3-methylbutanoate. (R)-2,3-Dihydroxy-3-methylbutanoate + NADP+ <=> 3-Hydroxy-3-methyl-2-oxobutanoic acid + NADPH + H+ (R04440, EC 1.1.1.86). Catalysed by ketol-acid reductoisomerase: AV939_19630.
- Alternative to steps 2-3: (S)-2-Acetolactate => (R)-2,3-Dihydroxy-3-methylbutanoate. (R)-2,3-Dihydroxy-3-methylbutanoate + NADP+ <=> (S)-2-Acetolactate + NADPH + H+ (R04439, EC 1.1.1.86). Catalysed by ketol-acid reductoisomerase: AV939_19630.
4) (R)-2,3-Dihydroxy-3-methylbutanoate => 3-Methyl-2-oxobutanoic acid. (R)-2,3-Dihydroxy-3-methylbutanoate <=> 3-Methyl-2-oxobutanoic acid + H2O (R04441, EC 4.2.1.9). Catalysed by dihydroxy-acid dehydratase: AV939_19605.
5) 3-Methyl-2-oxobutanoic acid <=> L-Valine. L-Valine + 2-Oxoglutarate <=> 3-Methyl-2-oxobutanoic acid + L-Glutamate (R01214, EC 2.6.1.42). Catalysed by branched-chain amino acid aminotransferase: AV939_19610.
6) New starting compound: 2-Oxobutanoate => (S)-2-Aceto-2-hydroxybutanoate. Pyruvate + 2-Oxobutanoate <=> (S)-2-Aceto-2-hydroxybutanoate + CO2 (R08648, EC 2.2.1.6). Catalysed by acetolactate synthase I/II/III large subunit: AV939_02345, AV939_18345; acetolactate synthase I/III small subunit: ilvH.
7) (S)-2-Aceto-2-hydroxybutanoate <=> (R)-3-Hydroxy-3-methyl-2-oxopentanoate (R05069, EC 1.1.1.86). Catalysed by ketol-acid reductoisomerase: AV939_19630.
8) (R)-3-Hydroxy-3-methyl-2-oxopentanoate => (R)-2,3-Dihydroxy-3-methylpentanoate. (R)-2,3-Dihydroxy-3-methylpentanoate + NADP+ <=> (R)-3-Hydroxy-3-methyl-2-oxopentanoate + NADPH + H+ (R05068, EC 1.1.1.86). Catalysed by ketol-acid reductoisomerase: AV939_19630.
9) (R)-2,3-Dihydroxy-3-methylpentanoate => (S)-3-Methyl-2-oxopentanoic acid. (R)-2,3-Dihydroxy-3-methylpentanoate <=> (S)-3-Methyl-2-oxopentanoic acid + H2O (R05070, EC 4.2.1.9). Catalysed by dihydroxy-acid dehydratase: AV939_19605.
10) (S)-3-Methyl-2-oxopentanoic acid <=> L-Isoleucine. L-Isoleucine + 2-Oxoglutarate <=> (S)-3-Methyl-2-oxopentanoic acid + L-Glutamate (R02199, EC 2.6.1.42). Catalysed by branched-chain amino acid aminotransferase: AV939_19610.

[Lysine biosynthesis, succinyl-DAP pathway, aspartate => lysine (module M00016, complete in this genome)]
1) L-Aspartate => 4-Phospho-L-aspartate. ATP + L-Aspartate <=> ADP + 4-Phospho-L-aspartate (R00480, EC 2.7.2.4). Catalysed by aspartate kinase: AV939_03945; bifunctional aspartokinase / homoserine dehydrogenase 1: thrA (AV939_15550).
2) 4-Phospho-L-aspartate => L-Aspartate 4-semialdehyde. L-Aspartate 4-semialdehyde + Orthophosphate + NADP+ <=> 4-Phospho-L-aspartate + NADPH + H+ (R02291, EC 1.2.1.11). Catalysed by aspartate-semialdehyde dehydrogenase: AV939_08665, AV939_12420.
3) L-Aspartate 4-semialdehyde => (2S,4S)-4-Hydroxy-2,3,4,5-tetrahydrodipicolinate. L-Aspartate 4-semialdehyde + Pyruvate <=> (2S,4S)-4-Hydroxy-2,3,4,5-tetrahydrodipicolinate + H2O (R10147, EC 4.3.3.7). Catalysed by 4-hydroxy-tetrahydrodipicolinate synthase: AV939_01300, AV939_05985.
4) (2S,4S)-4-Hydroxy-2,3,4,5-tetrahydrodipicolinate => 2,3,4,5-Tetrahydrodipicolinate. 2,3,4,5-Tetrahydrodipicolinate + NAD+ + H2O <=> (2S,4S)-4-Hydroxy-2,3,4,5-tetrahydrodipicolinate + NADH + H+ (R04198, EC 1.17.1.8). Catalysed by 4-hydroxy-tetrahydrodipicolinate reductase: AV939_08160. Alternatively: 2,3,4,5-Tetrahydrodipicolinate + NADP+ + H2O <=> (2S,4S)-4-Hydroxy-2,3,4,5-tetrahydrodipicolinate + NADPH + H+ (R04199, EC 1.17.1.8). Catalysed by 4-hydroxy-tetrahydrodipicolinate reductase: AV939_08160.
5) 2,3,4,5-Tetrahydrodipicolinate => N-Succinyl-2-L-amino-6-oxoheptanedioate. Succinyl-CoA + 2,3,4,5-Tetrahydrodipicolinate + H2O <=> CoA + N-Succinyl-2-L-amino-6-oxoheptanedioate (R04365, EC 2.3.1.117). Catalysed by 2,3,4,5-tetrahydropyridine-2,6-dicarboxylate N-succinyltransferase: dapD (AV939_05025).
6) N-Succinyl-2-L-amino-6-oxoheptanedioate => N-Succinyl-LL-2,6-diaminoheptanedioate. N-Succinyl-LL-2,6-diaminoheptanedioate + 2-Oxoglutarate <=> N-Succinyl-2-L-amino-6-oxoheptanedioate + L-Glutamate (R04475, EC 2.6.1.17). Catalysed by acetylornithine/N-succinyldiaminopimelate aminotransferase: AV939_02040.
7) N-Succinyl-LL-2,6-diaminoheptanedioate => LL-2,6-Diaminoheptanedioate. N-Succinyl-LL-2,6-diaminoheptanedioate + H2O <=> Succinate + LL-2,6-Diaminoheptanedioate (R02734, EC 3.5.1.18). Catalysed by succinyl-diaminopimelate desuccinylase: AV939_07845, AV939_13360.
8) LL-2,6-Diaminoheptanedioate <=> meso-2,6-Diaminoheptanedioate (R02735, EC 5.1.1.7). Catalysed by diaminopimelate epimerase: dapF (AV939_01080).
9) meso-2,6-Diaminoheptanedioate => L-Lysine. meso-2,6-Diaminoheptanedioate <=> L-Lysine + CO2 (R00451, EC 4.1.1.20). Catalysed by diaminopimelate decarboxylase: AV939_01085.

[Histidine biosynthesis, PRPP => histidine (module M00026, complete in this genome)]
1) 5-Phospho-alpha-D-ribose 1-diphosphate => 1-(5-Phospho-D-ribosyl)-ATP. 1-(5-Phospho-D-ribosyl)-ATP + Diphosphate <=> ATP + 5-Phospho-alpha-D-ribose 1-diphosphate (R01071, EC 2.4.2.17). Catalysed by ATP phosphoribosyltransferase: hisG (AV939_12725).
2) 1-(5-Phospho-D-ribosyl)-ATP => Phosphoribosyl-AMP. 1-(5-Phospho-D-ribosyl)-ATP + H2O <=> Phosphoribosyl-AMP + Diphosphate (R04035, EC 3.6.1.31). Catalysed by phosphoribosyl-AMP cyclohydrolase / phosphoribosyl-ATP pyrophosphohydrolase: AV939_12760.
3) Phosphoribosyl-AMP => 5-(5-Phospho-D-ribosylaminoformimino)-1-(5-phosphoribosyl)-imidazole-4-carboxamide. Phosphoribosyl-AMP + H2O <=> 5-(5-Phospho-D-ribosylaminoformimino)-1-(5-phosphoribosyl)-imidazole-4-carboxamide (R04037, EC 3.5.4.19). Catalysed by phosphoribosyl-AMP cyclohydrolase / phosphoribosyl-ATP pyrophosphohydrolase: AV939_12760.
4) 5-(5-Phospho-D-ribosylaminoformimino)-1-(5-phosphoribosyl)-imidazole-4-carboxamide <=> N-(5'-Phospho-D-1'-ribulosylformimino)-5-amino-1-(5''-phospho-D-ribosyl)-4-imidazolecarboxamide (R04640, EC 5.3.1.16). Catalysed by phosphoribosylformimino-5-aminoimidazole carboxamide ribotide isomerase: AV939_12750.
5) N-(5'-Phospho-D-1'-ribulosylformimino)-5-amino-1-(5''-phospho-D-ribosyl)-4-imidazolecarboxamide => D-erythro-1-(Imidazol-4-yl)glycerol 3-phosphate. N-(5'-Phospho-D-1'-ribulosylformimino)-5-amino-1-(5''-phospho-D-ribosyl)-4-imidazolecarboxamide + L-Glutamine <=> D-erythro-1-(Imidazol-4-yl)glycerol 3-phosphate + 1-(5'-Phosphoribosyl)-5-amino-4-imidazolecarboxamide + L-Glutamate (R04558, EC 4.3.2.10). Catalysed by imidazole glycerol-phosphate synthase subunit HisF: AV939_12755; imidazole glycerol-phosphate synthase subunit HisH: AV939_12745.
6) D-erythro-1-(Imidazol-4-yl)glycerol 3-phosphate => 3-(Imidazol-4-yl)-2-oxopropyl phosphate. D-erythro-1-(Imidazol-4-yl)glycerol 3-phosphate <=> 3-(Imidazol-4-yl)-2-oxopropyl phosphate + H2O (R03457, EC 4.2.1.19). Catalysed by imidazoleglycerol-phosphate dehydratase / histidinol-phosphatase: AV939_12740.
7) 3-(Imidazol-4-yl)-2-oxopropyl phosphate => L-Histidinol phosphate. L-Histidinol phosphate + 2-Oxoglutarate <=> 3-(Imidazol-4-yl)-2-oxopropyl phosphate + L-Glutamate (R03243, EC 2.6.1.9). Catalysed by histidinol-phosphate aminotransferase: AV939_11445, AV939_12735, AV939_16720.
8) L-Histidinol phosphate => L-Histidinol. L-Histidinol phosphate + H2O <=> L-Histidinol + Orthophosphate (R03013, EC 3.1.3.15). Catalysed by imidazoleglycerol-phosphate dehydratase / histidinol-phosphatase: AV939_12740.
9) L-Histidinol => L-Histidinal. L-Histidinol + NAD+ <=> L-Histidinal + NADH + H+ (R03012, EC 1.1.1.23). Catalysed by histidinol dehydrogenase: hisD (AV939_12730).
10) L-Histidinal => L-Histidine. L-Histidinal + H2O + NAD+ <=> L-Histidine + NADH + H+ (R01163, EC 1.1.1.23). Catalysed by histidinol dehydrogenase: hisD.

[Shikimate pathway, phosphoenolpyruvate + erythrose-4P => chorismate (module M00022, complete in this genome)]
1) Phosphoenolpyruvate + D-Erythrose 4-phosphate => 2-Dehydro-3-deoxy-D-arabino-heptonate 7-phosphate. Phosphoenolpyruvate + D-Erythrose 4-phosphate + H2O <=> 2-Dehydro-3-deoxy-D-arabino-heptonate 7-phosphate + Orthophosphate (R01826, EC 2.5.1.54). Catalysed by 3-deoxy-7-phosphoheptulonate synthase: AV939_08485, AV939_08925.
2) 2-Dehydro-3-deoxy-D-arabino-heptonate 7-phosphate => 3-Dehydroquinate. 2-Dehydro-3-deoxy-D-arabino-heptonate 7-phosphate <=> 3-Dehydroquinate + Orthophosphate (R03083, EC 4.2.3.4). Catalysed by 3-dehydroquinate synthase: AV939_02090.
3) 3-Dehydroquinate => 3-Dehydroshikimate. 3-Dehydroquinate <=> 3-Dehydroshikimate + H2O (R03084, EC 4.2.1.10). Catalysed by 3-dehydroquinate dehydratase II: AV939_19135.
4) 3-Dehydroshikimate => Shikimate. Shikimate + NADP+ <=> 3-Dehydroshikimate + NADPH + H+ (R02413, EC 1.1.1.25). Catalysed by shikimate dehydrogenase: AV939_00145.
5) Shikimate => Shikimate 3-phosphate. ATP + Shikimate <=> ADP + Shikimate 3-phosphate (R02412, EC 2.7.1.71). Catalysed by shikimate kinase: aroK (AV939_02095).
6) Shikimate 3-phosphate => 5-O-(1-Carboxyvinyl)-3-phosphoshikimate. Phosphoenolpyruvate + Shikimate 3-phosphate <=> Orthophosphate + 5-O-(1-Carboxyvinyl)-3-phosphoshikimate (R03460, EC 2.5.1.19). Catalysed by 3-phosphoshikimate 1-carboxyvinyltransferase: AV939_05785.
7) 5-O-(1-Carboxyvinyl)-3-phosphoshikimate => Chorismate. 5-O-(1-Carboxyvinyl)-3-phosphoshikimate <=> Chorismate + Orthophosphate (R01714, EC 4.2.3.5). Catalysed by chorismate synthase: AV939_09405.

[Tryptophan biosynthesis, chorismate => tryptophan (module M00023, complete in this genome)]
1) Chorismate => Anthranilate. Chorismate + Ammonia <=> Anthranilate + Pyruvate + H2O (R00985, EC 4.1.3.27). Catalysed by anthranilate synthase component I: AV939_08310; anthranilate synthase component II: AV939_08315. Alternatively: Chorismate + L-Glutamine <=> Anthranilate + Pyruvate + L-Glutamate (R00986, EC 4.1.3.27). Catalysed by anthranilate synthase component I: AV939_08310; anthranilate synthase component II: AV939_08315.
2) Anthranilate => N-(5-Phospho-D-ribosyl)anthranilate. N-(5-Phospho-D-ribosyl)anthranilate + Diphosphate <=> Anthranilate + 5-Phospho-alpha-D-ribose 1-diphosphate (R01073, EC 2.4.2.18). Catalysed by anthranilate phosphoribosyltransferase: AV939_08320.
3) N-(5-Phospho-D-ribosyl)anthranilate <=> 1-(2-Carboxyphenylamino)-1-deoxy-D-ribulose 5-phosphate (R03509, EC 5.3.1.24). Catalysed by indole-3-glycerol phosphate synthase / phosphoribosylanthranilate isomerase: AV939_08325.
4) 1-(2-Carboxyphenylamino)-1-deoxy-D-ribulose 5-phosphate => Indoleglycerol phosphate. 1-(2-Carboxyphenylamino)-1-deoxy-D-ribulose 5-phosphate <=> Indoleglycerol phosphate + CO2 + H2O (R03508, EC 4.1.1.48). Catalysed by indole-3-glycerol phosphate synthase / phosphoribosylanthranilate isomerase: AV939_08325.
5) Indoleglycerol phosphate => L-Tryptophan. L-Serine + Indoleglycerol phosphate <=> L-Tryptophan + D-Glyceraldehyde 3-phosphate + H2O (R02722, EC 4.2.1.20). Catalysed by tryptophan synthase alpha chain: AV939_08335; tryptophan synthase beta chain: AV939_08330.

[Glycolysis, core module involving three-carbon compounds (module M00002, complete in this genome)]
1) Glycerone phosphate <=> D-Glyceraldehyde 3-phosphate. D-Glyceraldehyde 3-phosphate <=> Glycerone phosphate (R01015, EC 5.3.1.1). Catalysed by triosephosphate isomerase (TIM): AV939_06520.
2) D-Glyceraldehyde 3-phosphate <=> 3-Phospho-D-glyceroyl phosphate. D-Glyceraldehyde 3-phosphate + Orthophosphate + NAD+ <=> 3-Phospho-D-glyceroyl phosphate + NADH + H+ (R01061, EC 1.2.1.12). Catalysed by glyceraldehyde 3-phosphate dehydrogenase (phosphorylating): AV939_11640, AV939_11675.
3) 3-Phospho-D-glyceroyl phosphate <=> 3-Phospho-D-glycerate. ATP + 3-Phospho-D-glycerate <=> ADP + 3-Phospho-D-glyceroyl phosphate (R01512, EC 2.7.2.3). Catalysed by phosphoglycerate kinase: AV939_04335.
4) 3-Phospho-D-glycerate <=> 2-Phospho-D-glycerate. 2-Phospho-D-glycerate <=> 3-Phospho-D-glycerate (R01518, EC 5.4.2.11). Catalysed by 2,3-bisphosphoglycerate-dependent phosphoglycerate mutase: gpmA (AV939_01775).
5) 2-Phospho-D-glycerate <=> Phosphoenolpyruvate. 2-Phospho-D-glycerate <=> Phosphoenolpyruvate + H2O (R00658, EC 4.2.1.11). Catalysed by enolase 1/2/3: eno (AV939_04755).
6) Phosphoenolpyruvate => Pyruvate. ATP + Pyruvate <=> ADP + Phosphoenolpyruvate (R00200, EC 2.7.1.40). Catalysed by pyruvate kinase: AV939_11715.

[Threonine biosynthesis, aspartate => homoserine => threonine (module M00018, complete in this genome)]
1) L-Aspartate => 4-Phospho-L-aspartate. Reaction R00480 (AV939_03945, thrA), as in step 1 of module M00016.
2) 4-Phospho-L-aspartate => L-Aspartate 4-semialdehyde. Reaction R02291 (AV939_08665, AV939_12420), as in step 2 of module M00016.
3) L-Aspartate 4-semialdehyde => L-Homoserine. L-Homoserine + NAD+ <=> L-Aspartate 4-semialdehyde + NADH + H+ (R01773, EC 1.1.1.3). Catalysed by bifunctional aspartokinase / homoserine dehydrogenase 1: thrA. Alternatively: L-Homoserine + NADP+ <=> L-Aspartate 4-semialdehyde + NADPH + H+ (R01775, EC 1.1.1.3). Catalysed by bifunctional aspartokinase / homoserine dehydrogenase 1: thrA.
4) L-Homoserine => O-Phospho-L-homoserine. ATP + L-Homoserine <=> ADP + O-Phospho-L-homoserine (R01771, EC 2.7.1.39). Catalysed by homoserine kinase: AV939_15545.
5) O-Phospho-L-homoserine => L-Threonine. O-Phospho-L-homoserine + H2O <=> L-Threonine + Orthophosphate (R01466, EC 4.2.3.1). Catalysed by threonine synthase: AV939_15540.

[Pentose phosphate pathway, non-oxidative phase, fructose-6P => ribose-5P (module M00007, complete in this genome)]
1) D-Fructose 6-phosphate + D-Glyceraldehyde 3-phosphate <=> D-Erythrose 4-phosphate + D-Xylulose 5-phosphate (R01067, EC 2.2.1.1). Catalysed by transketolase: AV939_04325.
2) D-Erythrose 4-phosphate + D-Fructose 6-phosphate <=> Sedoheptulose 7-phosphate + D-Glyceraldehyde 3-phosphate. Sedoheptulose 7-phosphate + D-Glyceraldehyde 3-phosphate <=> D-Erythrose 4-phosphate + D-Fructose 6-phosphate (R08575, EC 2.2.1.2). Catalysed by transaldolase: AV939_15525.
3) Sedoheptulose 7-phosphate + D-Glyceraldehyde 3-phosphate <=> D-Ribose 5-phosphate + D-Xylulose 5-phosphate (R01641, EC 2.2.1.1). Catalysed by transketolase: AV939_04325.
4) D-Xylulose 5-phosphate <=> D-Ribulose 5-phosphate. D-Ribulose 5-phosphate <=> D-Xylulose 5-phosphate (R01529, EC 5.1.3.1). Catalysed by ribulose-phosphate 3-epimerase: AV939_02060.
5) D-Ribulose 5-phosphate <=> D-Ribose 5-phosphate. D-Ribose 5-phosphate <=> D-Ribulose 5-phosphate (R01056, EC 5.3.1.6). Catalysed by ribose 5-phosphate isomerase A: AV939_15120.

[Citrate cycle, first carbon oxidation, oxaloacetate => 2-oxoglutarate (module M00010, complete in this genome)]
1) Oxaloacetate + Acetyl-CoA => Citrate. Citrate + CoA <=> Acetyl-CoA + H2O + Oxaloacetate (R00351, EC 2.3.3.1, 2.3.3.5). Catalysed by citrate synthase: gltA (AV939_10650); 2-methylcitrate synthase: AV939_15755.
2) Citrate => Isocitrate. Citrate <=> cis-Aconitate + H2O (R01325, EC 4.2.1.3). Catalysed by aconitate hydratase 2 / 2-methylisocitrate dehydratase: AV939_03925, AV939_03935; aconitate hydratase A / 2-methylisocitrate dehydratase: acnA (AV939_01780). Then: Isocitrate <=> cis-Aconitate + H2O (R01900, EC 4.2.1.3). Catalysed by aconitate hydratase 2 / 2-methylisocitrate dehydratase: AV939_03925, AV939_03935; aconitate hydratase A / 2-methylisocitrate dehydratase: acnA. Alternatively: Citrate <=> Isocitrate (R01324, EC 4.2.1.3). Catalysed by aconitate hydratase 2 / 2-methylisocitrate dehydratase: AV939_03925, AV939_03935; aconitate hydratase A / 2-methylisocitrate dehydratase: acnA.
3) Isocitrate => 2-Oxoglutarate. Isocitrate + NADP+ <=> Oxalosuccinate + NADPH + H+ (R01899, EC 1.1.1.42). Catalysed by isocitrate dehydrogenase: AV939_06710. Then: Oxalosuccinate <=> 2-Oxoglutarate + CO2 (R00268, EC 1.1.1.42). Catalysed by isocitrate dehydrogenase: AV939_06710. Alternatively: Isocitrate + NADP+ <=> 2-Oxoglutarate + CO2 + NADPH + H+ (R00267, EC 1.1.1.42). Catalysed by isocitrate dehydrogenase: AV939_06710. Alternatively: Isocitrate + NAD+ <=> 2-Oxoglutarate + CO2 + NADH + H+ (R00709, EC 1.1.1.41). Catalysed by isocitrate dehydrogenase (NAD+): AV939_04920.

[Serine biosynthesis, glycerate-3P => serine (module M00020, complete in this genome)]
1) 3-Phospho-D-glycerate <=> 3-Phosphonooxypyruvate. 3-Phospho-D-glycerate + NAD+ <=> 3-Phosphonooxypyruvate + NADH + H+ (R01513, EC 1.1.1.95). Catalysed by D-3-phosphoglycerate dehydrogenase / 2-oxoglutarate reductase: AV939_15125.
2) 3-Phosphonooxypyruvate <=> O-Phospho-L-serine. O-Phospho-L-serine + 2-Oxoglutarate <=> 3-Phosphonooxypyruvate + L-Glutamate (R04173, EC 2.6.1.52). Catalysed by phosphoserine aminotransferase: AV939_05790.
3) O-Phospho-L-serine => L-Serine. O-Phospho-L-serine + H2O <=> L-Serine + Orthophosphate (R00582, EC 3.1.3.3). Catalysed by phosphoserine phosphatase: AV939_13135.

[Proline biosynthesis, glutamate => proline (module M00015, complete in this genome)]
1) L-Glutamate => L-Glutamyl 5-phosphate. ATP + L-Glutamate <=> ADP + L-Glutamyl 5-phosphate (R00239, EC 2.7.2.11). Catalysed by glutamate 5-kinase: AV939_06470, AV939_19685.
2) L-Glutamyl 5-phosphate => L-Glutamate 5-semialdehyde. L-Glutamate 5-semialdehyde + Orthophosphate + NADP+ <=> L-Glutamyl 5-phosphate + NADPH + H+ (R03313, EC 1.2.1.41). Catalysed by glutamate-5-semialdehyde dehydrogenase: AV939_06465.
3) L-Glutamate 5-semialdehyde => (S)-1-Pyrroline-5-carboxylate. L-Glutamate 5-semialdehyde <=> (S)-1-Pyrroline-5-carboxylate + H2O (R03314). Non-enzymatic.
4) (S)-1-Pyrroline-5-carboxylate => L-Proline. L-Proline + NADP+ <=> (S)-1-Pyrroline-5-carboxylate + NADPH + H+ (R01251, EC 1.5.1.2). Catalysed by pyrroline-5-carboxylate reductase: AV939_15475.

[Cysteine biosynthesis, serine => cysteine (module M00021, complete in this genome)]
1) L-Serine => O-Acetyl-L-serine. L-Serine + Acetyl-CoA <=> O-Acetyl-L-serine + CoA (R00586, EC 2.3.1.30). Catalysed by serine O-acetyltransferase: cysE (AV939_01060), AV939_07515, AV939_13575, AV939_13755.
2) O-Acetyl-L-serine + Hydrogen sulfide => L-Cysteine. O-Acetyl-L-serine + Hydrogen sulfide <=> L-Cysteine + Acetate (R00897, EC 2.5.1.47). Catalysed by cysteine synthase: AV939_06130, AV939_17720.

[Methionine biosynthesis, aspartate => homoserine => methionine (module M00017, partly present)]
1) L-Aspartate => 4-Phospho-L-aspartate. Reaction R00480 (AV939_03945, thrA), as in step 1 of module M00016.
2) 4-Phospho-L-aspartate => L-Aspartate 4-semialdehyde. Reaction R02291 (AV939_08665, AV939_12420), as in step 2 of module M00016.
3) L-Aspartate 4-semialdehyde => L-Homoserine. Reaction R01773 (thrA), as in step 3 of module M00018. Alternatively: Reaction R01775 (thrA), as in step 3 of module M00018.
4) L-Homoserine => O-Succinyl-L-homoserine. Succinyl-CoA + L-Homoserine <=> CoA + O-Succinyl-L-homoserine (R01777, EC 2.3.1.46). Catalysed by homoserine O-acetyltransferase/O-succinyltransferase: AV939_08220; homoserine O-succinyltransferase/O-acetyltransferase: AV939_09865.
5) O-Succinyl-L-homoserine => L-Cystathionine. Reaction R03260. No gene is listed for this step.
6) From the product of step 3: L-Homoserine => O-Phospho-L-homoserine. Reaction R01771 (AV939_15545), as in step 4 of module M00018.
7) O-Phospho-L-homoserine => L-Cystathionine. Reaction R13363. No gene is listed for this step.
8) L-Cystathionine => L-Homocysteine. L-Cystathionine + H2O <=> L-Homocysteine + Ammonia + Pyruvate (R01286, EC 4.4.1.13). Catalysed by cysteine-S-conjugate beta-lyase: AV939_05630, AV939_16020.
9) L-Homocysteine => L-Methionine. 5-Methyltetrahydrofolate + L-Homocysteine <=> Tetrahydrofolate + L-Methionine (R00946, EC 2.1.1.13). Catalysed by 5-methyltetrahydrofolate--homocysteine methyltransferase: AV939_09855. Alternatively: 5-Methyltetrahydropteroyltri-L-glutamate + L-Homocysteine <=> Tetrahydropteroyltri-L-glutamate + L-Methionine (R04405, EC 2.1.1.14). Catalysed by 5-methyltetrahydropteroyltriglutamate--homocysteine methyltransferase: AV939_06400.

[Ornithine biosynthesis, glutamate => ornithine (module M00028, partly present)]
1) L-Glutamate => N-Acetyl-L-glutamate. Acetyl-CoA + L-Glutamate <=> CoA + N-Acetyl-L-glutamate (R00259, EC 2.3.1.1). Catalysed by amino-acid N-acetyltransferase: AV939_02175.
2) N-Acetyl-L-glutamate => N-Acetyl-L-glutamate 5-phosphate. ATP + N-Acetyl-L-glutamate <=> ADP + N-Acetyl-L-glutamate 5-phosphate (R02649, EC 2.7.2.8). Catalysed by acetylglutamate kinase: AV939_02195.
3) N-Acetyl-L-glutamate 5-phosphate => N-Acetyl-L-glutamate 5-semialdehyde. N-Acetyl-L-glutamate 5-semialdehyde + Orthophosphate + NADP+ <=> N-Acetyl-L-glutamate 5-phosphate + NADPH + H+ (R03443, EC 1.2.1.38). Catalysed by N-acetyl-gamma-glutamyl-phosphate reductase: AV939_02200.
4) N-Acetyl-L-glutamate 5-semialdehyde => N-Acetylornithine. N-Acetylornithine + 2-Oxoglutarate <=> N-Acetyl-L-glutamate 5-semialdehyde + L-Glutamate (R02283, EC 2.6.1.11). Catalysed by acetylornithine/N-succinyldiaminopimelate aminotransferase: AV939_02040.
5) N-Acetylornithine => L-Ornithine. Reaction R00669 or R02282. No gene is listed for this step.

[Phenylalanine biosynthesis, chorismate => phenylpyruvate => phenylalanine (module M00024, partly present)]
1) Chorismate <=> Prephenate (R01715, EC 5.4.99.5). Catalysed by chorismate mutase / prephenate dehydratase: pheA (AV939_08910); chorismate mutase / prephenate dehydrogenase: tyrA (AV939_08920).
2) Prephenate => Phenylpyruvate. Prephenate <=> Phenylpyruvate + H2O + CO2 (R01373, EC 4.2.1.51). Catalysed by chorismate mutase / prephenate dehydratase: pheA.
3) Phenylpyruvate => L-Phenylalanine. L-Phenylalanine + 2-Oxoglutarate <=> Phenylpyruvate + L-Glutamate (R00694, EC 2.6.1.1, 2.6.1.9). Catalysed by aspartate aminotransferase: AV939_06180; histidinol-phosphate aminotransferase: AV939_11445, AV939_12735, AV939_16720.

[Tyrosine biosynthesis, chorismate => HPP => tyrosine (module M00025, partly present)]
1) Chorismate => Prephenate. Reaction R01715 (pheA, tyrA), as in step 1 of module M00024.
2) Prephenate => 3-(4-Hydroxyphenyl)pyruvate. Prephenate + NAD+ <=> 3-(4-Hydroxyphenyl)pyruvate + CO2 + NADH + H+ (R01728, EC 1.3.1.12). Catalysed by chorismate mutase / prephenate dehydrogenase: tyrA.
3) 3-(4-Hydroxyphenyl)pyruvate => L-Tyrosine. L-Tyrosine + 2-Oxoglutarate <=> 3-(4-Hydroxyphenyl)pyruvate + L-Glutamate (R00734, EC 2.6.1.1, 2.6.1.9). Catalysed by aspartate aminotransferase: AV939_06180; histidinol-phosphate aminotransferase: AV939_11445, AV939_12735, AV939_16720.

[Isoleucine biosynthesis, pyruvate => 2-oxobutanoate (module M00535, partly present)]
1) Pyruvate => (R)-2-Methylmalate. Reaction R07399. No gene is listed for this step.
2) (R)-2-Methylmalate => 2-Methylmaleate. (R)-2-Methylmalate <=> 2-Methylmaleate + H2O (R03896, EC 4.2.1.35). Catalysed by 3-isopropylmalate/(R)-2-methylmalate dehydratase large subunit: AV939_04725, AV939_14585; 3-isopropylmalate/(R)-2-methylmalate dehydratase small subunit: leuD (AV939_04720), leuD (AV939_14580).
3) 2-Methylmaleate => D-erythro-3-Methylmalate. 2-Methylmaleate + H2O <=> D-erythro-3-Methylmalate (R03898, EC 4.2.1.35). Catalysed by 3-isopropylmalate/(R)-2-methylmalate dehydratase large subunit: AV939_04725, AV939_14585; 3-isopropylmalate/(R)-2-methylmalate dehydratase small subunit: leuD.
4) D-erythro-3-Methylmalate => 2-Oxobutanoate. 2-Oxobutanoate + CO2 + NADH + H+ <=> D-erythro-3-Methylmalate + NAD+ (R00994, EC 1.1.1.85). Catalysed by 3-isopropylmalate dehydrogenase: AV939_04730.

[Arginine biosynthesis, ornithine => arginine (module M00844, partly present)]
1) Carbamoyl phosphate + L-Ornithine => L-Citrulline. Carbamoyl phosphate + L-Ornithine <=> Orthophosphate + L-Citrulline (R01398, EC 2.1.3.3). Catalysed by ornithine carbamoyltransferase: AV939_02190.
2) L-Citrulline + L-Aspartate => N-(L-Arginino)succinate. ATP + L-Citrulline + L-Aspartate <=> AMP + Diphosphate + N-(L-Arginino)succinate (R01954, EC 6.3.4.5). Catalysed by argininosuccinate synthase: AV939_02185.
3) N-(L-Arginino)succinate => L-Arginine + Fumarate. Reaction R01086. No gene is listed for this step.

[Further reactions]
- L-Threonine => 2-Oxobutanoate. L-Threonine <=> 2-Oxobutanoate + Ammonia (R00996, EC 4.3.1.19). Catalysed by threonine dehydratase: AV939_17050, AV939_19600.
- L-Methionine => S-Adenosyl-L-methionine. Orthophosphate + Diphosphate + S-Adenosyl-L-methionine <=> ATP + L-Methionine + H2O (R00177, EC 2.5.1.6). Catalysed by S-adenosylmethionine synthetase: AV939_04320.
- S-Adenosyl-L-homocysteine => S-Ribosyl-L-homocysteine. S-Adenosyl-L-homocysteine + H2O <=> S-Ribosyl-L-homocysteine + Adenine (R00194, EC 3.2.2.9). Catalysed by adenosylhomocysteine nucleosidase: AV939_11720, AV939_15875.
- D-Fructose 6-phosphate <=> D-Fructose 1,6-bisphosphate. ATP + D-Fructose 6-phosphate <=> ADP + D-Fructose 1,6-bisphosphate (R00756, EC 2.7.1.11). Catalysed by 6-phosphofructokinase 1: AV939_10400.
- D-Fructose 1,6-bisphosphate <=> D-Glyceraldehyde 3-phosphate. D-Fructose 1,6-bisphosphate <=> Glycerone phosphate + D-Glyceraldehyde 3-phosphate (R01068, EC 4.1.2.13). Catalysed by fructose-bisphosphate aldolase, class I: AV939_04340.
- L-Arogenate => L-Phenylalanine. L-Arogenate <=> L-Phenylalanine + H2O + CO2 (R00691, EC 4.2.1.51). Catalysed by chorismate mutase / prephenate dehydratase: pheA.
- D-Ribose 5-phosphate => 5-Phospho-alpha-D-ribose 1-diphosphate. ATP + D-Ribose 5-phosphate <=> AMP + 5-Phospho-alpha-D-ribose 1-diphosphate (R01049, EC 2.7.6.1). Catalysed by ribose-phosphate pyrophosphokinase: AV939_08000.
- 3-Methyl-2-oxobutanoic acid => alpha-Isopropylmalate. alpha-Isopropylmalate + CoA <=> Acetyl-CoA + 3-Methyl-2-oxobutanoic acid + H2O (R01213, EC 2.3.3.13). Catalysed by 2-isopropylmalate synthase: AV939_04735.
- alpha-Isopropylmalate => (2R,3S)-3-Isopropylmalate. (2R,3S)-3-Isopropylmalate <=> alpha-Isopropylmalate (R10170, EC 4.2.1.33). Catalysed by 3-isopropylmalate/(R)-2-methylmalate dehydratase large subunit: AV939_04725, AV939_14585; 3-isopropylmalate/(R)-2-methylmalate dehydratase small subunit: leuD.
- (2R,3S)-3-Isopropylmalate => 4-Methyl-2-oxopentanoate. (2R,3S)-3-Isopropylmalate + NAD+ <=> 4-Methyl-2-oxopentanoate + CO2 + NADH + H+ (R10052, EC 1.1.1.85). Catalysed by 3-isopropylmalate dehydrogenase: AV939_04730.
- L-Aspartate <=> Oxaloacetate. L-Aspartate + 2-Oxoglutarate <=> Oxaloacetate + L-Glutamate (R00355, EC 2.6.1.1). Catalysed by aspartate aminotransferase: AV939_06180.
- L-Aspartate => L-Asparagine. ATP + L-Aspartate + L-Glutamine + H2O <=> AMP + Diphosphate + L-Asparagine + L-Glutamate (R00578, EC 6.3.5.4). Catalysed by asparagine synthase (glutamine-hydrolysing): asnB (AV939_09175).
- L-Glutamate => L-Glutamine. ATP + L-Glutamate + Ammonia <=> ADP + Orthophosphate + L-Glutamine (R00253, EC 6.3.1.2). Catalysed by glutamine synthetase: glnA (AV939_16040).
- L-Glutamine => L-Glutamate. 2 L-Glutamate + NADP+ <=> L-Glutamine + 2-Oxoglutarate + NADPH + H+ (R00114, EC 1.4.1.13). Catalysed by glutamate synthase (NADPH) large chain: gltB (AV939_15820); glutamate synthase (NADPH) small chain: AV939_15825.
- Glycine <=> L-Serine. 5,10-Methylenetetrahydrofolate + Glycine + H2O <=> Tetrahydrofolate + L-Serine (R00945, EC 2.1.2.1). Catalysed by glycine hydroxymethyltransferase: glyA (AV939_00520), glyA (AV939_13105).
- L-Serine => Pyruvate. L-Serine <=> Pyruvate + Ammonia (R00220, EC 4.3.1.17, 4.3.1.19). Catalysed by L-serine dehydratase: AV939_00560, AV939_05220; threonine dehydratase: AV939_17050, AV939_19600.
- 2-Oxoglutarate <=> L-Glutamate. L-Alanine + 2-Oxoglutarate <=> Pyruvate + L-Glutamate (R00258, EC 2.6.1.2). Catalysed by alanine-synthesizing transaminase: AV939_06350.
- (S)-1-Pyrroline-5-carboxylate => L-Proline. L-Proline + NAD+ <=> (S)-1-Pyrroline-5-carboxylate + NADH + H+ (R01248, EC 1.5.1.2). Catalysed by pyrroline-5-carboxylate reductase: AV939_15475.
- O-Phospho-L-serine => L-Cysteine. O-Phospho-L-serine + Hydrogen sulfide <=> L-Cysteine + Orthophosphate (R07274, EC 2.5.1.47). Catalysed by cysteine synthase: AV939_06130, AV939_17720.
- L-Phenylalanine => L-Tyrosine. Tetrahydrobiopterin + L-Phenylalanine + Oxygen <=> Dihydrobiopterin + L-Tyrosine + H2O (R01795, EC 1.14.16.1). Catalysed by phenylalanine-4-hydroxylase: phhA (AV939_09710).
- L-Histidinol => L-Histidine. L-Histidinol + 2 NAD+ + H2O <=> L-Histidine + 2 NADH + 2 H+ (R01158, EC 1.1.1.23). Catalysed by histidinol dehydrogenase: hisD.
- L-Leucine <=> 4-Methyl-2-oxopentanoate. L-Leucine + 2-Oxoglutarate <=> 4-Methyl-2-oxopentanoate + L-Glutamate (R01090, EC 2.6.1.42). Catalysed by branched-chain amino acid aminotransferase: AV939_19610.

[Modules complete in this genome]
- Valine/isoleucine biosynthesis, pyruvate => valine / 2-oxobutanoate => isoleucine (M00019)
- Serine biosynthesis, glycerate-3P => serine (M00020)
- Cysteine biosynthesis, serine => cysteine (M00021)
- Shikimate pathway, phosphoenolpyruvate + erythrose-4P => chorismate (M00022)
- Tryptophan biosynthesis, chorismate => tryptophan (M00023)
- Histidine biosynthesis, PRPP => histidine (M00026)
- Citrate cycle, first carbon oxidation, oxaloacetate => 2-oxoglutarate (M00010)
- Glycolysis, core module involving three-carbon compounds (M00002)
- PRPP biosynthesis, ribose-5P => PRPP (M00005)
- Pentose phosphate pathway, non-oxidative phase, fructose-6P => ribose-5P (M00007)
- Proline biosynthesis, glutamate => proline (M00015)
- Lysine biosynthesis, succinyl-DAP pathway, aspartate => lysine (M00016)
- Threonine biosynthesis, aspartate => homoserine => threonine (M00018)
- Isoleucine biosynthesis, threonine => 2-oxobutanoate => isoleucine (M00570)
- Leucine biosynthesis, 2-oxoisovalerate => 2-oxoisocaproate (M00432)
